O-glycan metabolism in Homo sapiens
Subsystem of blankName (saracardoso/Metabolic_Models), a genome-scale metabolic model of Homo sapiens. It holds 19 reactions and 33 genes.

1. MAR07197
   [protein] + serine -> [protein]-L-serine + H2O  (cytosol) Closed in the default model.

2. MAR07436, EC 2.4.1.41
   [protein]-L-serine + UDP-N-acetyl-D-galactosamine -> H+ + Tn-antigen + UDP  (Golgi apparatus)
   Genes: GALNT16 or GALNTL5 or GALNT7 or GALNT18 or GALNT3 or GALNT12 or GALNT8 or GALNT15 or GALNT5 or GALNT6 or GALNT1 or GALNT2 or GALNT13 or GALNT14 or GALNT10 or GALNTL6 or GALNT11 or GALNT9 or GALNT17 or GALNT4 or POC1B-GALNT4

3. MAR07174, EC 2.4.1.147
   Tn-antigen + UDP-N-acetylglucosamine -> core 3 + H+ + UDP  (Golgi apparatus)
   Genes: B3GNT6 Closed in the default model.

4. MAR07175, EC 2.4.1.148
   core 3 + UDP-N-acetylglucosamine -> core 4 + H+ + UDP  (Golgi apparatus)
   Genes: GCNT3 or B3GNT6 Closed in the default model.

5. MAR07180, EC 2.4.1.102
   Tn-antigen + UDP-N-acetylglucosamine -> G00031 + H+ + UDP  (Golgi apparatus)
   Genes: GCNT3 or GCNT4 or GCNT1

6. MAR07181, EC 2.4.1.-
   G00031 + UDP-galactose -> G00032 + H+ + UDP  (Golgi apparatus)
   Genes: B4GALT5

7. MAR07183, EC 2.4.99.3
   CMP-N-acetylneuraminate + Tn-antigen -> CMP + H+ + sialyl-Tn antigen  (Golgi apparatus)
   Genes: ST6GALNAC1

8. MAR07438, EC 2.4.1.122
   Tn-antigen + UDP-galactose -> H+ + T-antigen + UDP  (Golgi apparatus)
   Genes: C1GALT1 or C1GALT1C1

9. MAR07171, EC 2.4.99.4
   CMP-N-acetylneuraminate + T-antigen -> CMP + H+ + sialyl-T antigen  (Golgi apparatus)
   Genes: ST3GAL1 or ST3GAL4 or ST3GAL2

10. MAR07172, EC 2.4.99.3
   CMP-N-acetylneuraminate + sialyl-T antigen -> CMP + disialyl-T antigen + H+  (Golgi apparatus)
   Genes: ST6GALNAC1

11. MAR07440, EC 2.4.1.102
   T-antigen + UDP-N-acetylglucosamine -> core 2 + H+ + UDP  (Golgi apparatus)
   Genes: GCNT3 or GCNT4 or GCNT1 Closed in the default model.

12. MAR08255, EC 2.4.1.-
   core 2 + UDP-N-acetylglucosamine -> glcnac-alpha-1,4-core 2 + H+ + UDP  (Golgi apparatus)
   Genes: A4GNT Closed in the default model.

13. MAR08254, EC 2.4.1.-
   T-antigen + UDP-N-acetylglucosamine -> glcnac-alpha-1,4-core 1 + H+ + UDP  (Golgi apparatus)
   Genes: A4GNT Closed in the default model.

14. MAR08256
   Tn-antigen + UDP-N-acetyl-D-galactosamine -> core 5 + H+ + UDP  (Golgi apparatus) Closed in the default model.

15. MAR08257
   Tn-antigen + UDP-N-acetylglucosamine -> core 6 + H+ + UDP  (Golgi apparatus)
   Genes: GCNT1 Closed in the default model.

16. MAR08258
   core 6 + UDP-galactose -> F1alpha + H+ + UDP  (Golgi apparatus) Closed in the default model.

17. MAR08260
   Tn-antigen + UDP-N-acetyl-D-galactosamine -> core 7 + H+ + UDP  (Golgi apparatus) Closed in the default model.

18. MAR08261
   Tn-antigen + UDP-galactose -> core 8 + H+ + UDP  (Golgi apparatus) Closed in the default model.

19. Galnac Transferase, Golgi Apparatus (MAR01353), EC 2.4.1.41
   UDP-N-acetyl-D-galactosamine + Protein-Linked Serine Or Threonine Residue (O-Glycosylation Site) -> H+ + Tn-antigen + UDP  (Golgi apparatus)
   Genes: GALNT7 or GALNT3 or GALNT12 or GALNT8 or GALNT15 or GALNT5 or GALNT6 or GALNT1 or GALNT2 or GALNT13 or GALNT14 or GALNT10 or GALNT11 or GALNT9 or GALNT4
   Evidence: PMID 10767557, 12417297, 12507512, 12634319, 15147861, 9765313